KBase model GCF_000313635.1: Pantothenate and CoA biosynthesis
Organism: Mesomycoplasma hyorhinis SK76
12 reactions and 1 gene.
The model file names no subsystems; reactions are grouped by the subsystem or pathway that their identifiers have in BiGG, VMH, KEGG or MetaCyc, so a group may be only a fragment of its pathway.

1. CoA:apo-[acyl-carrier-protein] pantetheinephosphotransferase, EC 2.7.8.-, 2.7.8.7
   CoA + apo-ACP ⇌ Adenosine 3-5-bisphosphate + ACP  (cytosol)
   Genes: MOS_RS02300

2. acyl carrier protein synthase, mitochondrial
   Adenosine 3-5-bisphosphate + 2 H+ + Phosphopantetheine → H2O + CoA  (cytosol)

3. 2,3-Dihydroxy-3-methylbutanoate:NADP+ oxidoreductase (isomerizing), EC 1.1.1.86
   NADPH + H+ + ALCTT → NADP + 2,3-Dihydroxy-isovalerate  (cytosol)

4. 2,3-Dihydroxy-3-methylbutanoate hydro-lyase, EC 4.2.1.9
   2,3-Dihydroxy-isovalerate → H2O + 3-Methyl-2-oxobutanoate  (cytosol)

5. 5,10-Methylenetetrahydrofolate:3-methyl-2-oxobutanoate hydroxymethyltransferase, EC 2.1.2.11
   H2O + 3-Methyl-2-oxobutanoate + 5-10-Methylenetetrahydrofolate → Tetrahydrofolate + 2-Dehydropantoate  (cytosol)

6. (R)-Pantoate:NADP+ 2-oxidoreductase, EC 1.1.1.169
   NADPH + H+ + 2-Dehydropantoate → NADP + Pantoate  (cytosol)

7. Pantothenate amidohydrolase, EC 3.5.1.22
   beta-Alanine + Pantoate → H2O + PAN  (cytosol)

8. ATP:pantothenate 4'-phosphotransferase, EC 2.7.1.33
   ATP + PAN → ADP + H+ + 4-phosphopantothenate  (cytosol)

9. (R)-4'-Phosphopantothenate:L-cysteine ligase, EC 6.3.2.5, 6.3.2.51
   ATP + L-Cysteine + 4-phosphopantothenate → PPi + AMP + 2 H+ + (R)-4'-Phosphopantothenoyl-L-cysteine  (cytosol)

10. N-[(R)-4'-Phosphopantothenoyl]-L-cysteine carboxy-lyase, EC 4.1.1.36
   H+ + (R)-4'-Phosphopantothenoyl-L-cysteine → CO2 + Phosphopantetheine  (cytosol)

11. Dephospho-CoA nucleotidohydrolase, EC 3.6.1.9
   AMP + 2 H+ + Phosphopantetheine → H2O + Dephospho-CoA  (cytosol)

12. ATP:dephospho-CoA 3'-phosphotransferase, EC 2.7.1.24
   ATP + Dephospho-CoA → ADP + CoA + H+  (cytosol)